# Fructose and mannose metabolism - Achromobacter xylosoxidans NH44784-1996
KEGG pathway axo00051
Organism: Achromobacter xylosoxidans NH44784-1996 (Prokaryotes > Bacteria > Betaproteobacteria > Achromobacter)
The steps and any description are KEGG's general ones. This genome's genes are matched to them by orthology.
Class: Metabolism > Carbohydrate metabolism

## GDP-Man biosynthesis, Fru-6P => GDP-Man (module M01000, complete in this genome)
Step 1: D-Fructose 6-phosphate <=> D-Mannose 6-phosphate. D-Mannose 6-phosphate <=> D-Fructose 6-phosphate (R00772, EC 5.3.1.8). Catalysed by mannose-1-phosphate guanylyltransferase / mannose-6-phosphate isomerase: NH44784_060931.
Step 2: D-Mannose 6-phosphate <=> D-Mannose 1-phosphate (R01818, EC 5.4.2.8). Catalysed by phosphomannomutase / phosphoglucomutase: NH44784_029571, NH44784_060881.
Step 3: D-Mannose 1-phosphate => GDP-mannose. GTP + D-Mannose 1-phosphate <=> Diphosphate + GDP-mannose (R00885, EC 2.7.7.13). Catalysed by mannose-1-phosphate guanylyltransferase / mannose-6-phosphate isomerase: NH44784_060931.

## GDP-L-Fuc biosynthesis, GDP-Man => GDP-L-Fuc (module M01016, complete in this genome)
Step 1: GDP-mannose => GDP-4-dehydro-6-deoxy-D-mannose. GDP-mannose <=> GDP-4-dehydro-6-deoxy-D-mannose + H2O (R00888, EC 4.2.1.47). Catalysed by GDPmannose 4,6-dehydratase: NH44784_060951.
Step 2: GDP-4-dehydro-6-deoxy-D-mannose => GDP-L-fucose. GDP-L-fucose + NADP+ <=> GDP-4-dehydro-6-deoxy-D-mannose + NADPH + H+ (R05692, EC 1.1.1.271). Catalysed by GDP-L-fucose synthase: NH44784_060961.

## Further reactions
- D-Fructose 1,6-bisphosphate => D-Fructose 6-phosphate. D-Fructose 1,6-bisphosphate + H2O <=> D-Fructose 6-phosphate + Orthophosphate (R00762, EC 3.1.3.11). Catalysed by fructose-1,6-bisphosphatase I: NH44784_001951.
- D-Fructose 1,6-bisphosphate <=> D-Glyceraldehyde 3-phosphate. D-Fructose 1,6-bisphosphate <=> Glycerone phosphate + D-Glyceraldehyde 3-phosphate (R01068, EC 4.1.2.13). Catalysed by fructose-bisphosphate aldolase, class II: NH44784_034901.
- D-Glyceraldehyde 3-phosphate <=> Glycerone phosphate (R01015, EC 5.3.1.1). Catalysed by triosephosphate isomerase (TIM): NH44784_006921.
- D-Fructose 1-phosphate <=> Glycerone phosphate + D-Glyceraldehyde (R02568, EC 4.1.2.13). Catalysed by fructose-bisphosphate aldolase, class II: NH44784_034901.
- D-Mannose => D-Mannose 6-phosphate. Protein N(pi)-phospho-L-histidine + D-Mannose <=> Protein histidine + D-Mannose 6-phosphate (R02630, EC 2.7.1.191). Catalysed by mannose PTS system EIIA component: NH44784_038931.
- 2,4-Diketo-3-deoxy-L-fuconate => (S)-Lactate. 2,4-Diketo-3-deoxy-L-fuconate + H2O <=> (S)-Lactate + Pyruvate (R10691, EC 3.7.1.26). Catalysed by 2,4-didehydro-3-deoxy-L-rhamnonate hydrolase: NH44784_060061.
- L-Fuculose 1-phosphate => (S)-Lactaldehyde + Glycerone phosphate. L-Fuculose 1-phosphate <=> Glycerone phosphate + (S)-Lactaldehyde (R02262, EC 4.1.2.17). Catalysed by L-fuculose-phosphate aldolase: NH44784_058581.
- 2-Dehydro-3-deoxy-L-fuconate => 2,4-Diketo-3-deoxy-L-fuconate. 2-Dehydro-3-deoxy-L-fuconate + NAD+ <=> 2,4-Diketo-3-deoxy-L-fuconate + NADH + H+ (R10690, EC 1.1.1.434). Catalysed by 2-dehydro-3-deoxy-L-fuconate 4-dehydrogenase: NH44784_060071.

## Other genes on the map
- NH44784_040441: Ribose 5-phosphate isomerase
- NH44784_041031: Ribulose-5-phosphate 4-epimerase and related epimerases and aldolases [K29131; EC 1.13.12.25]

## Modules complete in this genome
- GDP-L-Fuc biosynthesis, GDP-Man => GDP-L-Fuc (M01016)
- GDP-Man biosynthesis, Fru-6P => GDP-Man (M01000)
